A KEGG organism pathway
Organism: Listeria monocytogenes L99 (serotype 4a) (Prokaryotes > Bacteria > Bacilli > Listeria)
Projected from a reference pathway through KEGG orthologs, so not all of it need apply to this organism.

Reactions:
- L-Asparagine => L-Aspartate. L-Asparagine + H2O <=> L-Aspartate + Ammonia (R00485, EC 3.5.1.1). Catalysed by L-asparaginase: ansA (lmo4a_1997).
- Dhurrin => (S)-4-Hydroxymandelonitrile. Dhurrin + H2O <=> (S)-4-Hydroxymandelonitrile + beta-D-Glucose (R10035, EC 3.2.1.21). Catalysed by beta-glucosidase: bglX-1 (lmo4a_1784), bglX-2 (lmo4a_2847); beta-glucosidase: lmo4a_0385.
- Glycine <=> L-Serine. 5,10-Methylenetetrahydrofolate + Glycine + H2O <=> Tetrahydrofolate + L-Serine (R00945, EC 2.1.2.1). Catalysed by glycine hydroxymethyltransferase: glyA (lmo4a_2541).
- Prunasin => Mandelonitrile. Prunasin + H2O <=> Mandelonitrile + D-Glucose (R02558, EC 3.2.1.21). Catalysed by beta-glucosidase: bglX-1, bglX-2; beta-glucosidase: lmo4a_0385.
- Amygdalin => Prunasin. Prunasin + D-Glucose <=> Amygdalin + H2O (R02985, EC 3.2.1.21). Catalysed by beta-glucosidase: bglX-1, bglX-2; beta-glucosidase: lmo4a_0385.
- Lotaustralin => (2R)-2-Hydroxy-2-methylbutanenitrile. Lotaustralin + H2O <=> (2R)-2-Hydroxy-2-methylbutanenitrile + beta-D-Glucose (R10039, EC 3.2.1.21). Catalysed by beta-glucosidase: bglX-1, bglX-2; beta-glucosidase: lmo4a_0385.
- Linamarin => Acetone cyanohydrin. Linamarin + H2O <=> Acetone cyanohydrin + beta-D-Glucose (R10040, EC 3.2.1.21). Catalysed by beta-glucosidase: bglX-1, bglX-2; beta-glucosidase: lmo4a_0385.

This pathway is Cyanoamino acid metabolism - Listeria monocytogenes L99 (serotype 4a).
KEGG pathway lml00460
Class: Metabolism > Metabolism of other amino acids
